Path2Models BMID000000142046: Galactose metabolism
Organism: Desulfosporosinus orientis (strain ATCC 19365 / DSM 765 / NCIMB 8382 / VKM B-1628)
10 reactions and 13 genes.
The model assigns no subsystems; reactions are grouped by the KEGG pathway of their KEGG reaction, so a group may be only a fragment of its pathway. Arrows are two-way because the pipeline did not curate directions.

- alpha-D-glucose 6-phosphate(2-) ⇌ alpha-D-glucose 1-phosphate(2-) in the intracellular. alpha-D-Glucose 1-phosphate 1,6-phosphomutase (EC 5.4.2.10, 5.4.2.2, 5.4.2.5, 5.4.2.6, 5.4.2.8), encoded by Desor_3292 or MetaCyc_GHQZ_3287_MONOMER.
- H(+) + diphosphate(3-) + UDP-D-glucose(2-) ⇌ H(+) + UTP (3-) + alpha-D-glucose 1-phosphate(2-) in the intracellular. UTP:alpha-D-glucose-1-phosphate uridylyltransferase (EC 2.7.7.9), encoded by Desor_3603 or Desor_5344 or MetaCyc_GHQZ_3597_MONOMER or MetaCyc_GHQZ_5099_MONOMER or MetaCyc_GHQZ_5334_MONOMER.
- 2 H(+) + D-tagatose 1,6-bisphosphate + UDP ⇌ UTP (3-) + D-tagatofuranose 6-phosphate(2-) in the intracellular. UTP:D-Tagatose 6-phosphate 1-phosphotransferase (EC 2.7.1.11), encoded by Desor_0732 or Desor_3357.
- H(+) + D-tagatose 1,6-bisphosphate + ADP ⇌ ATP + D-tagatofuranose 6-phosphate(2-) in the intracellular. ATP:D-tagatose-6-phosphate 1-phosphotransferase (EC 2.7.1.11, 2.7.1.144, 2.7.1.145, 2.7.1.56), encoded by Desor_0732 or Desor_3357.
- 2 H(+) + D-tagatose 1,6-bisphosphate + CDP ⇌ CTP(3-) + D-tagatofuranose 6-phosphate(2-) in the intracellular. CTP:D-Tagatose 6-phosphate 1-phosphotransferase (EC 2.7.1.11), encoded by Desor_0732 or Desor_3357.
- 2 H(+) + D-tagatose 1,6-bisphosphate + IDP ⇌ ITP(3-) + D-tagatofuranose 6-phosphate(2-) in the intracellular. ITP:D-Tagatose 6-phosphate 1-phosphotransferase (EC 2.7.1.11), encoded by Desor_0732 or Desor_3357.
- H(+) + diphosphate(3-) + UDP-alpha-D-galactose ⇌ H(+) + UTP (3-) + alpha-D-galactose 1-phosphate(2-) in the intracellular. UTP:alpha-D-galactose-1-phosphate uridylyltransferase (EC 2.7.7.10), encoded by MetaCyc_GHQZ_5099_MONOMER.
- H(+) + alpha-D-glucose 6-phosphate(2-) + ADP ⇌ ATP + alpha-D-glucose in the intracellular. ATP:alpha-D-glucose 6-phosphotransferase (EC 2.7.1.1, 2.7.1.2), encoded by Desor_4530 or MetaCyc_GHQZ_4521_MONOMER.
- H2O + alpha-D-glucose 6-phosphate(2-) ⇌ phosphate + alpha-D-glucose in the intracellular. alpha-D-Glucose 6-phosphate phosphohydrolase (EC 3.1.3.9), encoded by Desor_4530.
- UDP-D-glucose(2-) ⇌ UDP-alpha-D-galactose in the intracellular. UDP-glucose 4-epimerase (EC 5.1.3.2), encoded by Desor_3607 or MetaCyc_GHQZ_3601_MONOMER.